# Cardiolipin Biosynthesis CL(20:2(11Z,14Z)/14:0/18:0/18:1(9Z)) (PW230612)

Organism: Homo sapiens
Category: Metabolic

## Description
Cardiolipin (CL) is an important component of the inner mitochondrial membrane where it constitutes about 20% of the total lipid composition. It is essential for the optimal function of numerous enzymes that are involved in mitochondrial energy metabolism (Wikipedia). Cardiolipin biosynthesis occurs mainly in the mitochondria, but there also exists an alternative synthesis route for CDP-diacylglycerol that takes place in the endoplasmic reticulum. This second route may supplement this pathway. All membrane-localized enzymes are coloured dark green in the image. First, dihydroxyacetone phosphate (or glycerone phosphate) from glycolysis is used by the cytosolic enzyme glycerol-3-phosphate dehydrogenase [NAD(+)] to synthesize sn-glycerol 3-phosphate. Second, the mitochondrial outer membrane enzyme glycerol-3-phosphate acyltransferase esterifies an acyl-group to the sn-1 position of sn-glycerol 3-phosphate to form 1-acyl-sn-glycerol 3-phosphate (lysophosphatidic acid or LPA). Third, the enzyme 1-acyl-sn-glycerol-3-phosphate acyltransferase converts LPA into phosphatidic acid (PA or 1,2-diacyl-sn-glycerol 3-phosphate) by esterifying an acyl-group to the sn-2 position of the glycerol backbone. PA is then transferred to the inner mitochondrial membrane to continue cardiolipin synthesis. Fourth, magnesium-dependent phosphatidate cytidylyltransferase catalyzes the conversion of PA into CDP-diacylglycerol. Fifth, CDP-diacylglycerol--glycerol-3-phosphate 3-phosphatidyltransferase synthesizes phosphatidylglycerophosphate (PGP). Sixth, phosphatidylglycerophosphatase and protein-tyrosine phosphatase dephosphorylates PGP to form phosphatidylglycerol (PG). Last, cardiolipin synthase catalyzes the synthesis of cardiolipin by transferring a phosphatidyl group from a second CDP-diacylglycerol to PG. It requires a divalent metal cation cofactor.

## Reactions among these elements
1. Dihydroxyacetone phosphate + NADH => Glycerol 3-phosphate + NAD; enzyme: Glycerol-3-phosphate dehydrogenase [NAD(+)], cytoplasmic (GPD1)
2. Eicosadienoyl-CoA + Glycerol 3-phosphate => Coenzyme A + LysoPA(20:2(11Z,14Z)/0:0); enzyme: Glycerol-3-phosphate acyltransferase (GPAM)

## Proteins
Glycerol-3-phosphate dehydrogenase [NAD(+)], cytoplasmic (GPD1, P21695); 1-Acyl-sn-glycerol-3-phosphate acyltransferase epsilon (AGPAT5, Q9NUQ2); Phosphatidate cytidylyltransferase 2 (CDS2, O95674); CDP-diacylglycerol--glycerol-3-phosphate 3-phosphatidyltransferase, mitochondrial (PGS1, Q32NB8); Phosphatidylglycerophosphatase and protein-tyrosine phosphatase 1 (PTPMT1, Q8WUK0); Cardiolipin synthase (CRLS1, Q9UJA2); Glycerol-3-phosphate acyltransferase

## Genes in the diagram
GPAM

## Metabolites
CDP-DG(18:0/18:1(9Z)); Coenzyme A; Cytidine monophosphate; Cytidine triphosphate; Dihydroxyacetone phosphate; Eicosadienoyl-CoA; Glycerol 3-phosphate; Hydrogen Ion; LysoPA(20:2(11Z,14Z)/0:0); NAD; NADH; PA(20:2(11Z,14Z)/14:0); PG(16:0/16:0); Phosphate; Pyrophosphate; Tetradecanoyl-CoA ; Water

## References
PMID 16678169, PMID 21173190, PMID 22409430, PMID 18238778, PMID 16460752